Pyrimidine metabolism in an organism or community that the file does not name
Subsystem of CL_bin_11_pep (JianfengLiu1/Biohydrogen_GEMs_iMeta), a genome-scale metabolic model of an organism or community that the file does not name. It holds 4 reactions and 4 genes.
The model file names no subsystems; reactions are grouped by the subsystem or pathway that their identifiers have in BiGG, VMH, KEGG or MetaCyc, so a group may be only a fragment of its pathway.

1. DCMP deaminase, EC 3.5.4.12
   DCMP + H2O + H+ → DUMP + Ammonium  (cytosol)
   Genes: CL_bin_11_GM000855

2. Thymidylate synthase (FAD dependent), EC 2.1.1.148
   DUMP + H+ + 5,10-Methylenetetrahydrofolate + NADPH → DTMP + NADP+ + 5,6,7,8-Tetrahydrofolate  (cytosol)
   Genes: CL_bin_11_GM000648

3. Pyruvate kinase(5), EC 2.7.1.40
   H+ + IDP + Phosphoenolpyruvate → ITP + Pyruvate  (cytosol)
   Genes: CL_bin_11_GM000499

4. Pyrimidine-nucleoside phosphorylase (cytosine), EC 2.4.2.2
   Cytosine + Alpha-D-Ribose 1-phosphate ⇌ Cytidine + Phosphate  (cytosol)
   Genes: CL_bin_11_GM000965

Genes: CL_bin_11_GM000855, CL_bin_11_GM000499, CL_bin_11_GM000965, CL_bin_11_GM000648